Ascorbate and aldarate metabolism in Salmonella enterica subsp enterica serovar Enteritidis str 639672 50
Subsystem of AGORA2 Salmonella enterica subsp enterica serovar Enteritidis str 639672 50, a genome-scale metabolic model of Salmonella enterica subsp enterica serovar Enteritidis str 639672 50, version 2.01. It holds 6 reactions and 4 genes.

- L-ascorbate-6-phosphate + Water => 3-keto-L-gulonate-6-phosphate + proton in the cytosol. L-ascorbate 6-phosphate lactonase (EC 3.1.1.-), encoded by SEEE7250_RS30120. MetaNetX MNXR68413.
- D-Galactarate => 5-Dehydro-4-deoxy-D-glucarate + Water in the cytosol. galactarate dehydratase (EC 4.2.1.42), encoded by SEEE7250_RS36610. MetaNetX MNXR2498.
- 5-Dehydro-4-deoxy-D-glucarate => 2-Hydroxy-3-oxopropanoate + Pyruvate in the cytosol. 5-dehydro-4-deoxyglucarate aldolase (EC 4.1.2.20), encoded by SEEE7250_RS36605. MetaNetX MNXR2674.
- 2-Hydroxy-3-oxopropanoate + Pyruvate <=> 2-Dehydro-3-deoxy-D-glucarate in the cytosol. 2-dehydro-3-deoxyglucarate aldolase (EC 4.1.2.20), encoded by SEEE7250_RS36605. MetaNetX MNXR6097.
- D-glucarate(2-) => 5-Dehydro-4-deoxy-D-glucarate + Water in the cytosol. glucarate dehydratase (EC 4.2.1.40), encoded by SEEE7250_RS35175. MetaNetX MNXR2675.
- D-glucarate(2-) => 2-Dehydro-3-deoxy-D-glucarate + Water in the cytosol. D-glucarate hydro-lyase (EC 4.2.1.40), encoded by SEEE7250_RS35175. MetaNetX MNXR17798.